Valine, leucine, and isoleucine metabolism in Odoribacter laneus YIT 12061
Subsystem of AGORA 1.03 Odoribacter laneus YIT 12061, a genome-scale metabolic model of Odoribacter laneus YIT 12061. It holds 28 reactions and 22 genes.

- (R)-2,3-Dihydroxy-3-methylbutanoate => 3-methyl-2-oxobutanoate + H2O in the cytosol. dihydroxy-acid dehydratase (2,3-dihydroxy-3-methylbutanoate) (EC 4.2.1.9), encoded by 742817.3.peg.2355.
- 3-Carboxy-3-hydroxy-4-methylpentanoate + CoA + H+ <=> 3-methyl-2-oxobutanoate + Acetyl-CoA + H2O in the cytosol. 3-methyl-2-oxobutanoate synthase, encoded by 742817.3.peg.2360.
- 3-methyl-2-oxobutanoate + CoA + NAD+ => CO2 + isobutyryl-CoA(4-) + NADH in the cytosol. 2-oxoisovalerate dehydrogenase (acylating; 3-methyl-2-oxobutanoate) (EC 1.2.1.25), no gene assigned.
- 2 isobutyryl-CoA(4-) + O2 => 2 2-Methylprop-2-enoyl-CoA + 2 H2O in the cytosol. acyl-CoA dehydrogenase (Isobutiryl-CoA) (EC 1.3.99.2), encoded by g.27487.CDS.2808.
- 2-Oxoglutarate + L-valine <=> 3-methyl-2-oxobutanoate + L-glutamate(1-) in the cytosol. Valine Transaminase (EC 2.6.1.42, 2.6.1.6), encoded by 742817.3.peg.2281 or 742817.3.peg.954.
- 2-Oxoglutarate + L-isoleucine <=> 3-methyl-2-oxopentanoate + L-glutamate(1-) in the cytosol. Isoleucine Transaminase (EC 2.6.1.42), encoded by 742817.3.peg.2281 or 742817.3.peg.954.
- 3-methyl-2-oxopentanoate + CoA + NAD+ => 2-methylbutanoyl-CoA(4-) + CO2 + NADH in the cytosol. 2-oxoisovalerate dehydrogenase (acylating; 3-methyl-2-oxopentanoate) (EC 1.2.1, 1.2.1.25), encoded by unknown gene.
- 2 2-methylbutanoyl-CoA(4-) + O2 => 2 2-methylcrotonoyl-CoA(4-) + 2 H2O in the cytosol. (S)-2-methylbutanoyl-CoA:oxygen 2,3-oxidoreductase (EC 1.3.99.2), encoded by g.27487.CDS.2808.
- 2-Oxoglutarate + L-leucine <=> 4-methyl-2-oxopentanoate + L-glutamate(1-) in the cytosol. Leucine Transaminase (EC 2.6.1.42, 2.6.1.6, 2.6.1.67), encoded by 742817.3.peg.954 or 742817.3.peg.2281.
- 4-methyl-2-oxopentanoate + CoA + NAD+ <=> CO2 + Isovaleryl-CoA + NADH in the cytosol. 2-oxoisovalerate dehydrogenase (acylating; 4-methyl-2-oxopentaoate) (EC 1.2.1, 1.2.1.25), encoded by unknown gene.
- 3-hydroxy-2-methylpropanoate + NAD+ => 2-methyl-3-oxopropanoate + H+ + NADH in the cytosol. 3 hydroxyisobutyrate dehydrogenase, encoded by g.27487.CDS.2754.
- 3-Carboxy-2-hydroxy-4-methylpentanoate + NAD+ <=> 3-Carboxy-4-methyl-2-oxopentanoate + H+ + NADH in the cytosol. 3-isopropylmalate dehydrogenase (EC 1.1.1.85), encoded by 742817.3.peg.2363.
- 3-Carboxy-4-methyl-2-oxopentanoate + H+ => 4-methyl-2-oxopentanoate + CO2 in the cytosol. 2-Oxo-4-methyl-3-carboxypentanoate decarboxylation (EC 1.1.1.85), encoded by g.27487.CDS.2484.
- 3-Carboxy-2-hydroxy-4-methylpentanoate <=> 2-Isopropylmaleate + H2O in the cytosol. 3-isopropylmalate dehydratase (EC 4.2.1.33), encoded by 742817.3.peg.1081 or 742817.3.peg.2361 or 742817.3.peg.2362.
- 2-Isopropylmaleate + H2O <=> 3-Carboxy-3-hydroxy-4-methylpentanoate in the cytosol. 2-isopropylmalate hydratase (EC 4.2.1.33), encoded by g.27487.CDS.2589 or (g.27487.CDS.2161 or g.27487.CDS.1814) or ((g.27487.CDS.1814 or g.27487.CDS.2161) and g.27487.CDS.2589).
- (R)-2,3-Dihydroxy-3-methylbutanoate + NADP+ <=> (S)-2-Acetolactate + H+ + NADPH in the cytosol. ketol-acid reductoisomerase (2,3-dihydroxy-3-methylbutanoate) (EC 1.1.1.383, 1.1.1.86), encoded by 742817.3.peg.2358.
- (S)-2-Acetolactate + Thiamine diphosphate <=> Hydroxy ethyl Thiamin diphosphate + pyruvate in the cytosol. 2-Acetolactate pyruvate-lyase (carboxylating) (EC 2.2.1.6), encoded by 742817.3.peg.2356 or 742817.3.peg.2357.
- 2-Oxobutanoate + Hydroxy ethyl Thiamin diphosphate <=> (S)-2-Aceto-2-hydroxybutanoate + Thiamine diphosphate in the cytosol. (S)-2-Aceto-2-hydroxybutanoate pyruvate-lyase (carboxylating), encoded by 742817.3.peg.2356 or 742817.3.peg.2357.
- (S)-2-Aceto-2-hydroxybutanoate <=> (R)-3-Hydroxy-3-methyl-2-oxopentanoate in the cytosol. (S)-2-Aceto-2-hydroxybutanoate isomerase, encoded by g.27487.CDS.2072 or g.27487.CDS.2072.
- (R)-2,3-Dihydroxy-3-methylpentanoate + NADP+ <=> (R)-3-Hydroxy-3-methyl-2-oxopentanoate + H+ + NADPH in the cytosol. (R)-2,3-Dihydroxy-3-methylpentanoate:NADP+ oxidoreductase, encoded by g.27487.CDS.2072 or g.27487.CDS.2072.
- (S)-2-Aceto-2-hydroxybutanoate + H+ + NADPH <=> (R)-2,3-Dihydroxy-3-methylpentanoate + NADP+ in the cytosol. ketol-acid reductoisomerase (2-Acetolactate) (EC 1.1.1.86), encoded by 742817.3.peg.2358.
- (R)-2,3-Dihydroxy-3-methylpentanoate => 3-methyl-2-oxopentanoate + H2O in the cytosol. Dihydroxy-acid dehydratase (2,3-dihydroxy-3-methylpentanoate) (EC 4.2.1.9), encoded by 742817.3.peg.2355.
- H+ + pyruvate + Thiamine diphosphate => CO2 + Hydroxy ethyl Thiamin diphosphate in the cytosol. pyruvatethiamin diphosphate acetaldehydetransferase, encoded by 742817.3.peg.2356 or 742817.3.peg.2357.
- (S)-2-Acetolactate <=> 2-Oxo-3-hydroxyisovalerate in the cytosol. (S)-2-Acetolactate isomerase, encoded by g.27487.CDS.2072.
- (R)-2,3-Dihydroxy-3-methylbutanoate + NADP+ <=> 2-Oxo-3-hydroxyisovalerate + H+ + NADPH in the cytosol. ketol-acid reductoisomerase (2,3-dihydroxy-3-methylbutanoate), encoded by 742817.3.peg.2358.
- 2 H2O + 3 L-leucine => CO2 + 2 Isocaproate + Isovalerate, 3-Methylbutanoate + 3 Ammonium in the cytosol. Leucine oxidation by gut bacteria, no gene assigned.
- H+ + (S)-methylmalonyl-CoA(5-) => CO2 + Propanoyl-CoA in the cytosol. Methylmalonyl Coenzyme A Decarboxylase (EC 4.1.1.41, 4.1.1.9), encoded by g.27487.CDS.2003 or g.27487.CDS.1373.
- acetoacetate + Succinyl-CoA <=> Acetoacetyl-CoA + Succinate in the cytosol. 3-oxoacid CoA-transferase (Succinyl-CoA: acetoacetate), encoded by g.27487.CDS.2646 and g.27487.CDS.2327.